Mada106 (Talon-Jost/SynCom): 3,8-divinyl-chlorophyllide a biosynthesis III (aerobic, light independent)
Organism: an organism or community that the file does not name
5 reactions and 3 genes.

1. Uroporphyrinogen-III carboxy-lyase, EC 4.1.1.37
   4 H+ + UroporphyrinogenIII -> 4 CO2 + CoproporphyrinogenIII  (cytosol)
   Genes: gnl_DSMZ_unitig_0_quiver_consensus_1416319_1417341

2. Coproporphyrinogen:oxygen oxidoreductase(decarboxylating), EC 1.3.3.3
   2 H+ + O2 + CoproporphyrinogenIII -> 2 H2O + 2 CO2 + ProtoporphyrinogenIX  (cytosol)

3. coproporphyrinogen oxidase, EC 1.3.3.3
   2 H+ + 2 O2 + CoproporphyrinogenIII -> 2 CO2 + 2 H2O2 + ProtoporphyrinogenIX  (cytosol)

4. Magnesium-protoporphyrin IX chelatase, EC 6.6.1.1
   H2O + ATP + Mg + Protoporphyrin <-> Phosphate + 3 H+ + ADP + Mg-protoporphyrin IX  (cytosol)
   Genes: gnl_DSMZ_unitig_0_quiver_consensus_1060938_1059976 and gnl_DSMZ_unitig_0_quiver_consensus_1071564_1075232

5. Uroporphyrinogen I carboxy-lyase, EC 4.1.1.37
   4 H+ + UroporphyrinogenI -> 4 CO2 + CoproporphyrinogenI  (cytosol)
   Genes: gnl_DSMZ_unitig_0_quiver_consensus_1416319_1417341

Genes: gnl_DSMZ_unitig_0_quiver_consensus_1416319_1417341, gnl_DSMZ_unitig_0_quiver_consensus_1060938_1059976, gnl_DSMZ_unitig_0_quiver_consensus_1071564_1075232